The Consensus Genome-Scale Metabolic Model of Yeast (hongzhonglu/digital_cell_course): Tryptophan metabolism
Organism: Saccharomyces cerevisiae S288C
11 reactions and 11 genes.

reaction | equation | compartment | EC | gene rule | PMID
r_0176: aldehyde dehydrogenase (indole-3-acetaldehyde, NAD) | H2O + indol-3-ylacetaldehyde + NAD -> 2 H+ + indole-3-acetate + NADH | mitochondrion | 1.2.1.5 | ALD4 [YOR374W] | -
r_0178: aldehyde dehydrogenase (indole-3-acetaldehyde, NADP) | H2O + indol-3-ylacetaldehyde + NADP(+) -> 2 H+ + indole-3-acetate + NADPH | mitochondrion | 1.2.1.5 | ALD5 [YER073W] or ALD4 [YOR374W] | 9675847
r_0567: indole-3-pyruvate decarboxylase | H+ + indole-3-pyruvate -> CO2 + indol-3-ylacetaldehyde | cytoplasm | 4.1.1.-, 4.1.1.1, 4.1.1.43, 4.1.1.74 | PDC6 [YGR087C] or PDC1 [YLR044C] or PDC5 [YLR134W] | 12902239
r_0177: aldehyde dehydrogenase (indole-3-acetaldehyde, NADP) | H2O + indol-3-ylacetaldehyde + NADP(+) -> 2 H+ + indole-3-acetate + NADPH | cytoplasm | 1.2.1.4 | ALD6 [YPL061W] | -
r_0694: L-tryptophan:oxygen 2,3-oxidoreductase (decyclizing) | L-tryptophan + oxygen -> N-formyl-L-kynurenine | cytoplasm | 1.13.11.52 | BNA2 [YJR078W] | 12062417
r_0762: N-formyl-L-kynurenine amidohydrolase | H2O + N-formyl-L-kynurenine -> formate + H+ + L-kynurenine | cytoplasm | 3.5.1.9 | BNA7 [YDR428C] | 18205391
r_0671: kynurenine 3-monooxygenase | H+ + L-kynurenine + NADPH + oxygen -> 3-hydroxy-L-kynurenine + H2O + NADP(+) | cytoplasm | 1.14.13.9 | BNA4 [YBL098W] | 12062417
r_0045: 3-hydroxy-L-kynurenine hydrolase | 3-hydroxy-L-kynurenine + H2O -> 3-hydroxyanthranilate + H+ + L-alanine | cytoplasm | 3.7.1.3 | BNA5 [YLR231C] | -
r_0058: 3-hydroxyanthranilate 3,4-dioxygenase | 3-hydroxyanthranilate + oxygen -> 2-amino-3-carboxymuconate-6-semialdehyde | cytoplasm | 1.13.11.6 | BNA1 [YJR025C] | 9539135
r_2114: spontaneous 2-amino-3-carboxymuconate-6-semialdehyde to quinolinate | 2-amino-3-carboxymuconate-6-semialdehyde -> H+ + H2O + quinolinate | cytoplasm | - | - | 18205391
r_2113: spontaneous kynurenic acid to quinaldic acid | 2 H+ + NADPH + kynurenic acid -> H2O + NADP(+) + quinaldic acid | cytoplasm | - | - | 18205391